One subsystem of AGORA2 Staphylococcus lugdunensis HKU09 01, a genome-scale metabolic model of Staphylococcus lugdunensis HKU09 01, version 2.01: 3 reactions and 2 genes.

1. 6, 7-Dihydropteridine Reductase, EC 1.5.1.34
   6,7-dihydrobiopterin + proton + Nicotinamide adenine dinucleotide - reduced => Nicotinamide adenine dinucleotide + 5,6,7,8-tetrahydrobiopterin  (cytosol)
   Genes: g.3016.peg.1149

2. GTP Cyclohydrolase I, EC 3.5.4.16
   GTP + Water => 7,8-dihydroneopterin 3-triphosphate(4-) + Formate + proton  (cytosol)
   Genes: 698737.3.2262_2.peg

3. NADPH:6, 7-Dihydropteridine Oxidoreductase Ec:1.5.1.34
   6,7-dihydrobiopterin + proton + Nicotinamide adenine dinucleotide phosphate - reduced => Nicotinamide adenine dinucleotide phosphate + 5,6,7,8-tetrahydrobiopterin  (cytosol)
   Genes: g.3016.peg.1149

Genes: g.3016.peg.1149, 698737.3.2262_2.peg

Subsystem: Tetrahydrobiopterin metabolism